Organism: Bos taurus
Category: Metabolite Pathway / Metabolic
Propagated by homology from SMP0021766

Description:
A triglyceride (TG, triacylglycerol, TAG, or triacylglyceride) is an ester derived from glycerol and three fatty acids. Triglycerides are the main constituents of body fat in humans and other animals, as well as vegetable fat. They are also present in the blood to enable the bidirectional transference of adipose fat and blood glucose from the liver, and are a major component of human skin oils. (Wikipedia) De novo biosynthesis of triglycerides is also known as the phosphatidic acid pathway, and it is mainly associated with the liver and adipose tissue. All membrane-localized enzymes are coloured dark green in the image. First, dihydroxyacetone phosphate (or glycerone phosphate) from glycolysis is used by the cytosolic enzyme glycerol-3-phosphate dehydrogenase [NAD(+)] to synthesize sn-glycerol 3-phosphate. Second, the mitochondrial outer membrane enzyme glycerol-3-phosphate acyltransferase esterifies an acyl-group to the sn-1 position of sn-glycerol 3-phosphate to form 1-acyl-sn-glycerol 3-phosphate (lysophosphatidic acid or LPA). The next three steps are localized to the endoplasmic reticulum membrane. The enzyme 1-acyl-sn-glycerol-3-phosphate acyltransferase converts LPA into phosphatidic acid (1,2-diacyl-sn-glycerol 3-phosphate) by esterifying an acyl-group to the sn-2 position of the glycerol backbone. Next, magnesium-dependent phosphatidate phosphatase catalyzes the conversion of phosphatidic acid into diacylglycerol. Last, the enzyme diacylglycerol O-acyltransferase synthesizes triacylglycerol from diacylglycerol and a fatty acyl-CoA.

Proteins:
Glycerol-3-phosphate dehydrogenase [NAD(+)], cytoplasmic (GPD1, Q5EA88)

Metabolites:
cis-Vaccenoyl-CoA; Coenzyme A; DG(18:1(11Z)/24:0/0:0); Dihydroxyacetone phosphate; Erucoyl-CoA; Glycerol 3-phosphate; Hydrogen Ion; LysoPA(18:1(11Z)/0:0); NAD; NADH; PA(18:1(11Z)/24:0); Phosphate; Tetracosanoyl-CoA  ; TG(18:1(11Z)/24:0/22:1(13Z)); Water

Reactions among these elements:
1. Dihydroxyacetone phosphate + NADH => Glycerol 3-phosphate + NAD; enzyme: Glycerol-3-phosphate dehydrogenase [NAD(+)], cytoplasmic (GPD1)
2. cis-Vaccenoyl-CoA + Glycerol 3-phosphate => Coenzyme A + LysoPA(18:1(11Z)/0:0); enzyme: Glycerol-3-phosphate acyltransferase (GNPAT), glycerol-3-phosphate acyltransferase
3. LysoPA(18:1(11Z)/0:0) + Tetracosanoyl-CoA   => Coenzyme A + PA(18:1(11Z)/24:0); enzyme: 1-Acyl-sn-glycerol-3-phosphate acyltransferase (AGPAT1)
4. PA(18:1(11Z)/24:0) + Water => DG(18:1(11Z)/24:0/0:0) + Phosphate; enzyme: Phosphatidate phosphatase
5. DG(18:1(11Z)/24:0/0:0) + Erucoyl-CoA => TG(18:1(11Z)/24:0/22:1(13Z)) + Coenzyme A; enzyme: Diacylglycerol O-acyltransferase

References:
PMID 16305752, PMID 16276094, PMID 11860120, PMID 19393038, PMID 11827942, PMID 12077321

Pathway: De Novo Triacylglycerol Biosynthesis TG(18:1(11Z)/24:0/22:1(13Z)) (SMP0154779)